Model Exported from COBRA Toolbox (emilpaulitz/PCM): Butanoate metabolism
Organism: an organism or community that the file does not name
5 reactions.

1. L-glutamate 1-carboxy-lyase (4-aminobutanoate-forming) (R00261), EC 4.1.1.15
   Glutamate + H+, proton + 0.448082 prot_standard → 4-Aminobutanoate + CO2, carbon dioxide  (chloroplast)
   Note: Evidence and GPR from Uniprot or BRENDA

2. 4-aminobutanoate:2-oxoglutarate aminotransferase (R01648), EC 2.6.1.19
   alpha-Ketoglutarate, 2-Oxoglutarate + H+, proton + 4-Aminobutanoate + 0.448082 prot_standard → Glutamate + Succinate semialdehyde  (chloroplast)
   Note: Evidence and GPR from Uniprot or BRENDA

3. 4-aminobutanoate:2-oxoglutarate aminotransferase (reversible) (R01648_REV), EC 2.6.1.19
   Glutamate + Succinate semialdehyde + 0.448082 prot_standard → alpha-Ketoglutarate, 2-Oxoglutarate + H+, proton + 4-Aminobutanoate  (chloroplast)
   Note: Evidence and GPR from Uniprot or BRENDA

4. succinate-semialdehyde:NAD+ oxidoreductase (R00713), EC 1.2.1.16, 1.2.1.24
   H2O, water + Succinate semialdehyde + NAD+ + 0.448082 prot_standard → NADH + Succinate + H+, proton  (chloroplast)
   Note: Evidence and GPR from Uniprot or BRENDA

5. succinate:quinone oxidoreductase (R02164), EC 1.3.5.1
   Succinate + Quinone + 0.448082 prot_standard → 2 H+, proton + Hydroquinone + Fumarate  (chloroplast)
   Note: Imported from aragem model, gpr from Uniprot